biotin biosynthesis I in Limosilactobacillus mucosae
Subsystem of Limosilactobacillus_mucosae_MAG_02_testmultiplegenomes (TheMEMOLab/SalmonMicrobialGenomeAtlas_SMGA), a genome-scale metabolic model of Limosilactobacillus mucosae. It holds 6 reactions and 5 genes.
The model file names no subsystems; reactions are grouped by the subsystem or pathway that their identifiers have in BiGG, VMH, KEGG or MetaCyc, so a group may be only a fragment of its pathway.

reaction | equation | compartment | EC | gene rule | PMID
3 oxo pimeloyl acp methyl ester reductase | H+ + NADPH + 3-Ketopimeloyl-ACP-methyl-esters <=> NADP+ + 3-hydroxypimeloyl-ACP-methyl-esters | cytosol | 1.1.1.100 | Limosilactobacillus_mucosae_MAG_02__testmultiplegenomes.RAST.CDS.1172 | -
RXN 11481c | 3-hydroxypimeloyl-ACP-methyl-esters => H2O + Enoylpimeloyl-ACP-methyl-esters | cytosol | 4.2.1.59 | Limosilactobacillus_mucosae_MAG_02__testmultiplegenomes.RAST.CDS.1177 or Limosilactobacillus_mucosae_MAG_02__testmultiplegenomes.RAST.CDS.1169 | -
3 oxo glutaryl acp methyl ester synthase | Malonyl-[acyl-carrier protein] + Malonyl-acp-methyl-ester <=> CO2 + ACP + 3-Ketoglutaryl-ACP-methyl-ester | cytosol | - | Limosilactobacillus_mucosae_MAG_02__testmultiplegenomes.RAST.CDS.1171 | -
3 oxo glutaryl acp methyl ester reductase | H+ + NADPH + 3-Ketoglutaryl-ACP-methyl-ester <=> NADP+ + 3-Hydroxyglutaryl-ACP-methyl-ester | cytosol | 1.1.1.100 | Limosilactobacillus_mucosae_MAG_02__testmultiplegenomes.RAST.CDS.1172 | -
RXN 11477c | 3-Hydroxyglutaryl-ACP-methyl-ester => H2O + Enoylglutaryl-ACP-methyl-esters | cytosol | 4.2.1.59 | Limosilactobacillus_mucosae_MAG_02__testmultiplegenomes.RAST.CDS.1177 or Limosilactobacillus_mucosae_MAG_02__testmultiplegenomes.RAST.CDS.1169 | -
RXN 11478c | H+ + NADPH + Enoylglutaryl-ACP-methyl-esters <=> NADP+ + Glutaryl-ACP-methyl-esters | cytosol | 1.3.1.10 | Limosilactobacillus_mucosae_MAG_02__testmultiplegenomes.RAST.CDS.1165 | -

Genes: Limosilactobacillus_mucosae_MAG_02__testmultiplegenomes.RAST.CDS.1172, Limosilactobacillus_mucosae_MAG_02__testmultiplegenomes.RAST.CDS.1177, Limosilactobacillus_mucosae_MAG_02__testmultiplegenomes.RAST.CDS.1169, Limosilactobacillus_mucosae_MAG_02__testmultiplegenomes.RAST.CDS.1165, Limosilactobacillus_mucosae_MAG_02__testmultiplegenomes.RAST.CDS.1171